One subsystem of EMBL GEMs Lactobacillus coleohominis 101 4 CHN, a genome-scale metabolic model of Lactobacillus coleohominis 101 4 CHN: 3 reactions and 3 genes.
The model file names no subsystems; reactions are grouped by the subsystem or pathway that their identifiers have in BiGG, VMH, KEGG or MetaCyc, so a group may be only a fragment of its pathway.

reaction | equation | compartment | EC | gene rule | PMID
Adenylate kinase (Inorganic triphosphate) | AMP + Inorganic triphosphate <=> ADP + Diphosphate | cytosol | 2.7.4.3 | ACZ0OD_RS00900 [WP_006916635_1] | -
CMP deaminase | CMP + H+ + H2O => Ammonium + UMP | cytosol | 3.5.4.12 | ACZ0OD_RS04215 [WP_006915786_1] | -
CTP synthase  NH3 | ATP + Ammonium + UTP => ADP + CTP + 2 H+ + Phosphate | cytosol | 6.3.4.2 | WP_006917314.1 | -

Subsystem: Nucleotide Metabolism